# Microbial metabolism in diverse environments - Burkholderia pseudomallei K96243 (part 1 of 3)
KEGG pathway bps01120
Organism: Burkholderia pseudomallei K96243 (Prokaryotes > Bacteria > Betaproteobacteria > Burkholderia)
Derived from the reference map by orthology, which does not show that the pathway is active here.
Class: Pathway map

## Pentose phosphate pathway (Pentose phosphate cycle) (module M00004, complete in this genome)
(1) beta-D-Glucose 6-phosphate <=> D-Glucono-1,5-lactone 6-phosphate. beta-D-Glucose 6-phosphate + NADP+ <=> D-Glucono-1,5-lactone 6-phosphate + NADPH + H+ (R02736, EC 1.1.1.363, 1.1.1.49). Catalysed by glucose-6-phosphate 1-dehydrogenase: zwf (BPSL2612). Alternatively: beta-D-Glucose 6-phosphate + NAD+ <=> D-Glucono-1,5-lactone 6-phosphate + NADH + H+ (R10907, EC 1.1.1.363). Catalysed by glucose-6-phosphate 1-dehydrogenase: zwf.
(2) D-Glucono-1,5-lactone 6-phosphate <=> 6-Phospho-D-gluconate. D-Glucono-1,5-lactone 6-phosphate + H2O <=> 6-Phospho-D-gluconate (R02035, EC 3.1.1.31). Catalysed by 6-phosphogluconolactonase: pgl (BPSL2613); 6-phosphogluconolactonase: BPSL1108.
(3) 6-Phospho-D-gluconate <=> D-Ribulose 5-phosphate. 6-Phospho-D-gluconate + NADP+ <=> D-Ribulose 5-phosphate + CO2 + NADPH + H+ (R01528, EC 1.1.1.44). Catalysed by 6-phosphogluconate dehydrogenase: gnd (BPSS1749). Alternatively: 6-Phospho-D-gluconate + NAD+ <=> D-Ribulose 5-phosphate + CO2 + NADH + H+ (R10221, EC 1.1.1.343). Catalysed by 6-phosphogluconate dehydrogenase: gnd.
(4) D-Ribulose 5-phosphate <=> D-Xylulose 5-phosphate (R01529, EC 5.1.3.1). Catalysed by ribulose-phosphate 3-epimerase: BPSL3048.
(5) From the product of step 3: D-Ribulose 5-phosphate <=> D-Ribose 5-phosphate. D-Ribose 5-phosphate <=> D-Ribulose 5-phosphate (R01056, EC 5.3.1.6). Catalysed by ribose 5-phosphate isomerase A: rpiA (BPSL1871); ribose 5-phosphate isomerase B: BPSS0254.
(6) D-Ribose 5-phosphate + D-Xylulose 5-phosphate <=> Sedoheptulose 7-phosphate + D-Glyceraldehyde 3-phosphate. Sedoheptulose 7-phosphate + D-Glyceraldehyde 3-phosphate <=> D-Ribose 5-phosphate + D-Xylulose 5-phosphate (R01641, EC 2.2.1.1). Catalysed by transketolase: BPSL2222, BPSL2223, tktA (BPSL2953).
(7) Sedoheptulose 7-phosphate + D-Glyceraldehyde 3-phosphate <=> D-Erythrose 4-phosphate + D-Fructose 6-phosphate (R08575, EC 2.2.1.2). Catalysed by transaldolase: talB (BPSL1095).
(8) D-Erythrose 4-phosphate + D-Xylulose 5-phosphate <=> D-Fructose 6-phosphate + D-Glyceraldehyde 3-phosphate. D-Fructose 6-phosphate + D-Glyceraldehyde 3-phosphate <=> D-Erythrose 4-phosphate + D-Xylulose 5-phosphate (R01067, EC 2.2.1.1). Catalysed by transketolase: BPSL2222, BPSL2223, tktA.
(9) D-Fructose 6-phosphate <=> alpha-D-Glucose 6-phosphate. alpha-D-Glucose 6-phosphate <=> D-Fructose 6-phosphate (R13199, EC 5.3.1.9). Catalysed by glucose-6-phosphate isomerase: pgi (BPSL1413).
(10) alpha-D-Glucose 6-phosphate <=> beta-D-Glucose 6-phosphate (R02739, EC 5.3.1.9). Catalysed by glucose-6-phosphate isomerase: pgi.

## Benzoate degradation, benzoate => catechol / methylbenzoate => methylcatechol (module M00551, complete in this genome)
(1) Benzoate <=> (1R,6S)-1,6-Dihydroxycyclohexa-2,4-diene-1-carboxylate. Benzoate + NADH + H+ + Oxygen <=> (1R,6S)-1,6-Dihydroxycyclohexa-2,4-diene-1-carboxylate + NAD+ (R05621, EC 1.14.12.10). Catalysed by benzoate/toluate 1,2-dioxygenase subunit alpha: benA (BPSS1903); benzoate/toluate 1,2-dioxygenase subunit beta: benB (BPSS1904); benzoate/toluate 1,2-dioxygenase reductase component: benC (BPSS1905).
(2) (1R,6S)-1,6-Dihydroxycyclohexa-2,4-diene-1-carboxylate <=> Catechol. (1R,6S)-1,6-Dihydroxycyclohexa-2,4-diene-1-carboxylate + NAD+ <=> Catechol + NADH + CO2 + H+ (R00813, EC 1.3.1.25). Catalysed by dihydroxycyclohexadiene carboxylate dehydrogenase: benD (BPSS1906).
(3) New starting compound: Toluate <=> cis-1,2-Dihydroxy-4-methylcyclohexa-3,5-diene-1-carboxylate. Toluate + Oxygen + NADH + H+ <=> cis-1,2-Dihydroxy-4-methylcyclohexa-3,5-diene-1-carboxylate + NAD+ (R05290, EC 1.14.12.-). Catalysed by benzoate/toluate 1,2-dioxygenase subunit alpha: benA; benzoate/toluate 1,2-dioxygenase subunit beta: benB; benzoate/toluate 1,2-dioxygenase reductase component: benC.
(4) cis-1,2-Dihydroxy-4-methylcyclohexa-3,5-diene-1-carboxylate <=> 4-Methylcatechol. cis-1,2-Dihydroxy-4-methylcyclohexa-3,5-diene-1-carboxylate + NAD+ <=> 4-Methylcatechol + CO2 + NADH + H+ (R05292, EC 1.3.1.67). Catalysed by dihydroxycyclohexadiene carboxylate dehydrogenase: benD.
(5) New starting compound: o-Toluate <=> 1,2-Dihydroxy-6-methylcyclohexa-3,5-dienecarboxylate. o-Toluate + Oxygen + NADH + H+ <=> 1,2-Dihydroxy-6-methylcyclohexa-3,5-dienecarboxylate + NAD+ (R05428, EC 1.14.12.-). Catalysed by benzoate/toluate 1,2-dioxygenase subunit alpha: benA; benzoate/toluate 1,2-dioxygenase subunit beta: benB; benzoate/toluate 1,2-dioxygenase reductase component: benC.
(6) 1,2-Dihydroxy-6-methylcyclohexa-3,5-dienecarboxylate <=> 2,3-Dihydroxytoluene. 1,2-Dihydroxy-6-methylcyclohexa-3,5-dienecarboxylate + NAD+ <=> 2,3-Dihydroxytoluene + NADH + CO2 + H+ (R05314, EC 1.3.1.68). Catalysed by dihydroxycyclohexadiene carboxylate dehydrogenase: benD.
(7) New starting compound: m-Methylbenzoate <=> 1,6-Dihydroxy-5-methylcyclohexa-2,4-dienecarboxylate. m-Methylbenzoate + NADH + Oxygen + H+ <=> 1,6-Dihydroxy-5-methylcyclohexa-2,4-dienecarboxylate + NAD+ (R05665, EC 1.14.12.-). Catalysed by benzoate/toluate 1,2-dioxygenase subunit alpha: benA; benzoate/toluate 1,2-dioxygenase subunit beta: benB; benzoate/toluate 1,2-dioxygenase reductase component: benC.
(8) 1,6-Dihydroxy-5-methylcyclohexa-2,4-dienecarboxylate <=> 2,3-Dihydroxytoluene. 1,6-Dihydroxy-5-methylcyclohexa-2,4-dienecarboxylate + NAD+ <=> 2,3-Dihydroxytoluene + CO2 + NADH + H+ (R05309, EC 1.3.1.-). Catalysed by dihydroxycyclohexadiene carboxylate dehydrogenase: benD.

## Methylcitrate cycle (module M00982, complete in this genome)
(1) Oxaloacetate + Propanoyl-CoA <=> 2-Methylcitrate. 2-Methylcitrate + CoA <=> Propanoyl-CoA + Oxaloacetate + H2O (R00931, EC 2.3.3.5). Catalysed by 2-methylcitrate synthase: prpC (BPSS0207).
(2) 2-Methylcitrate <=> 2-Methyl-trans-aconitate. 2-Methylcitrate <=> 2-Methyl-trans-aconitate + H2O (R11263, EC 4.2.1.117). Catalysed by 2-methylcitrate dehydratase (2-methyl-trans-aconitate forming): acnA (BPSS0208).
(3) 2-Methyl-trans-aconitate <=> (Z)-But-2-ene-1,2,3-tricarboxylate (R11264, EC 5.3.3.-). Catalysed by 2-methylaconitate isomerase: BPSS0209.
* Alternative to steps 2-3: 2-Methylcitrate <=> (Z)-But-2-ene-1,2,3-tricarboxylate. 2-Methylcitrate <=> (Z)-But-2-ene-1,2,3-tricarboxylate + H2O (R04424, EC 4.2.1.79). Catalysed by 2-methylcitrate dehydratase: prpD (BPSS1725), BPSS2161.
(4) (Z)-But-2-ene-1,2,3-tricarboxylate <=> (2S,3R)-3-Hydroxybutane-1,2,3-tricarboxylate. (2S,3R)-3-Hydroxybutane-1,2,3-tricarboxylate <=> (Z)-But-2-ene-1,2,3-tricarboxylate + H2O (R04425, EC 4.2.1.99). Catalysed by aconitate hydratase A / 2-methylisocitrate dehydratase: citB (BPSS1726).
(5) (2S,3R)-3-Hydroxybutane-1,2,3-tricarboxylate <=> Succinate. (2S,3R)-3-Hydroxybutane-1,2,3-tricarboxylate <=> Pyruvate + Succinate (R00409, EC 4.1.3.30). Catalysed by isocitrate/methylisocitrate lyase: aceA (BPSL2188); methylisocitrate lyase: prpB (BPSS0206).
(6) Succinate <=> Fumarate. Quinone + Succinate <=> Hydroquinone + Fumarate (R02164, EC 1.3.5.1). Catalysed by succinate dehydrogenase flavoprotein subunit: sdhA (BPSS1718); succinate dehydrogenase iron-sulfur subunit: sdhB (BPSS1717), sdhB (BPSS2262); succinate dehydrogenase cytochrome b subunit: BPSS1720; succinate dehydrogenase membrane anchor subunit: BPSS1719.
(7) Fumarate <=> (S)-Malate. (S)-Malate <=> Fumarate + H2O (R01082, EC 4.2.1.2). Catalysed by fumarate hydratase, class I: BPSS0372; fumarate hydratase, class II: fumC (BPSL2469).
(8) (S)-Malate <=> Oxaloacetate. (S)-Malate + NAD+ <=> Oxaloacetate + NADH + H+ (R00342, EC 1.1.1.37). Catalysed by malate dehydrogenase: mdh (BPSS1722).

## Homoprotocatechuate degradation, homoprotocatechuate => 2-oxohept-3-enedioate (module M00533, complete in this genome)
(1) 3,4-Dihydroxyphenylacetate <=> 2-Hydroxy-5-carboxymethylmuconate semialdehyde. 3,4-Dihydroxyphenylacetate + Oxygen <=> 2-Hydroxy-5-carboxymethylmuconate semialdehyde (R03303, EC 1.13.11.15). Catalysed by 3,4-dihydroxyphenylacetate 2,3-dioxygenase: hpcB (BPSS0695).
(2) 2-Hydroxy-5-carboxymethylmuconate semialdehyde <=> 5-Carboxymethyl-2-hydroxymuconate. 2-Hydroxy-5-carboxymethylmuconate semialdehyde + NAD+ + H2O <=> 5-Carboxymethyl-2-hydroxymuconate + NADH + H+ (R04418, EC 1.2.1.60). Catalysed by 5-carboxymethyl-2-hydroxymuconic-semialdehyde dehydrogenase: hpcC (BPSS0694).
(3) 5-Carboxymethyl-2-hydroxymuconate <=> 5-Carboxy-2-oxohept-3-enedioate (R04379, EC 5.3.3.10). Catalysed by 5-carboxymethyl-2-hydroxymuconate isomerase: hpcD (BPSS0696).
(4) 5-Carboxy-2-oxohept-3-enedioate <=> 2-Hydroxyhepta-2,4-dienedioate. 5-Carboxy-2-oxohept-3-enedioate <=> 2-Hydroxyhepta-2,4-dienedioate + CO2 (R04380, EC 4.1.1.68). Catalysed by 5-oxopent-3-ene-1,2,5-tricarboxylate decarboxylase / 2-hydroxyhepta-2,4-diene-1,7-dioate isomerase: BPSS0692, BPSS0693.
(5) 2-Hydroxyhepta-2,4-dienedioate <=> 2-Oxohept-3-enedioate. 2-Oxohept-3-enedioate <=> 2-Hydroxyhepta-2,4-dienedioate (R04134, EC 5.3.3.-). Catalysed by 5-oxopent-3-ene-1,2,5-tricarboxylate decarboxylase / 2-hydroxyhepta-2,4-diene-1,7-dioate isomerase: BPSS0692, BPSS0693.

## Entner-Doudoroff pathway, glucose-6P => glyceraldehyde-3P + pyruvate (module M00008, complete in this genome)
(1) beta-D-Glucose 6-phosphate <=> D-Glucono-1,5-lactone 6-phosphate. Reaction R02736 (zwf), as in step 1 of module M00004.
(2) D-Glucono-1,5-lactone 6-phosphate <=> 6-Phospho-D-gluconate. Reaction R02035 (pgl, BPSL1108), as in step 2 of module M00004.
(3) 6-Phospho-D-gluconate <=> 2-Dehydro-3-deoxy-6-phospho-D-gluconate. 6-Phospho-D-gluconate <=> 2-Dehydro-3-deoxy-6-phospho-D-gluconate + H2O (R02036, EC 4.2.1.12). Catalysed by phosphogluconate dehydratase: edd (BPSL2932).
(4) 2-Dehydro-3-deoxy-6-phospho-D-gluconate <=> D-Glyceraldehyde 3-phosphate + Pyruvate (R05605, EC 4.1.2.14). Catalysed by 2-dehydro-3-deoxyphosphogluconate aldolase / (4S)-4-hydroxy-2-oxoglutarate aldolase: eda (BPSL2931).

## Assimilatory sulfate reduction, sulfate => H2S (module M00176, complete in this genome)
(1) Sulfate <=> Adenylyl sulfate. ATP + Sulfate <=> Diphosphate + Adenylyl sulfate (R00529, EC 2.7.7.4). Catalysed by sulfate adenylyltransferase subunit 1: cysN (BPSL0960); sulfate adenylyltransferase subunit 2: cysD (BPSL0959), BPSL2217.
(2) Adenylyl sulfate <=> 3'-Phosphoadenylyl sulfate. ATP + Adenylyl sulfate <=> ADP + 3'-Phosphoadenylyl sulfate (R00509, EC 2.7.1.25). Catalysed by adenylylsulfate kinase: BPSL1668, BPSL2233, BPSS1926.
(3) 3'-Phosphoadenylyl sulfate <=> Sulfite. Thioredoxin + 3'-Phosphoadenylyl sulfate <=> Thioredoxin disulfide + Sulfite + Adenosine 3',5'-bisphosphate (R02021, EC 1.8.4.8). Catalysed by phosphoadenosine phosphosulfate reductase: cysH (BPSL0958).
(4) Sulfite <=> Hydrogen sulfide. Hydrogen sulfide + 3 NADP+ + 3 H2O <=> Sulfite + 3 NADPH + 3 H+ (R00858, EC 1.8.1.2). Catalysed by sulfite reductase (NADPH) flavoprotein alpha-component: BPSS1241, BPSS1464; sulfite reductase (NADPH) hemoprotein beta-component: cysI (BPSL0956), BPSL1319.

## Catechol ortho-cleavage, catechol => 3-oxoadipate (module M00568, complete in this genome)
(1) Catechol <=> cis,cis-Muconate. Catechol + Oxygen <=> cis,cis-Muconate (R00817, EC 1.13.11.1). Catalysed by catechol 1,2-dioxygenase: catA (BPSS1892).
(2) cis,cis-Muconate <=> (S)-5-Oxo-2,5-dihydrofuran-2-acetate (R06989, EC 5.5.1.1). Catalysed by muconate cycloisomerase: catB (BPSS1891).
(3) (S)-5-Oxo-2,5-dihydrofuran-2-acetate <=> 2-Oxo-2,3-dihydrofuran-5-acetate (R06990, EC 5.3.3.4). Catalysed by muconolactone D-isomerase: catC (BPSS1893).
(4) 2-Oxo-2,3-dihydrofuran-5-acetate <=> 3-Oxoadipate. 2-Oxo-2,3-dihydrofuran-5-acetate + H2O <=> 3-Oxoadipate (R02991, EC 3.1.1.24). Catalysed by 3-oxoadipate enol-lactonase: BPSS0046.

## Assimilatory nitrate reduction, nitrate => ammonia (module M00531, complete in this genome)
(1) Nitrate <=> Nitrite. Nitrite + Acceptor + H2O <=> Nitrate + Reduced acceptor (R00798, EC 1.7.99.-). Catalysed by nitrate reductase / nitrite oxidoreductase, alpha subunit: narG (BPSL2309), narG (BPSS1159); nitrate reductase / nitrite oxidoreductase, beta subunit: narH (BPSL2310), narH (BPSS1158); assimilatory nitrate reductase catalytic subunit: BPSL0510; nitrate reductase gamma subunit: BPSL2312, narI (BPSS1156).
(2) Nitrite <=> Ammonia. Ammonia + 3 NAD+ + 2 H2O <=> Nitrite + 3 NADH + 3 H+ (R00787, EC 1.7.1.15, 1.7.1.4). Catalysed by nitrite reductase (NADH) large subunit: nirB (BPSS1243); nitrite reductase (NADH) small subunit: BPSS1242; nitrite reductase [NAD(P)H] small subunit: BPSL0511; nitrite reductase [NAD(P)H] large subunit: BPSL0512. Alternatively: Ammonia + 3 NADP+ + 2 H2O <=> Nitrite + 3 NADPH + 3 H+ (R00789, EC 1.7.1.4). Catalysed by nitrite reductase [NAD(P)H] small subunit: BPSL0511; nitrite reductase [NAD(P)H] large subunit: BPSL0512.

## Anthranilate degradation, anthranilate => catechol (module M00637, complete in this genome)
(1) Anthranilate <=> Catechol. Anthranilate + Oxygen + NADH + H+ <=> Catechol + Ammonia + CO2 + NAD+ (R00823, EC 1.14.12.1). Catalysed by anthranilate 1,2-dioxygenase large subunit: BPSS1888; anthranilate 1,2-dioxygenase small subunit: BPSS1887; anthranilate 1,2-dioxygenase ferredoxin component: BPSS1886; anthranilate 1,2-dioxygenase ferredoxin reductase component: BPSS1885. Alternatively: Anthranilate + Oxygen + NADPH + H+ <=> Catechol + Ammonia + CO2 + NADP+ (R00825, EC 1.14.12.1). Catalysed by anthranilate 1,2-dioxygenase large subunit: BPSS1888; anthranilate 1,2-dioxygenase small subunit: BPSS1887; anthranilate 1,2-dioxygenase ferredoxin component: BPSS1886; anthranilate 1,2-dioxygenase ferredoxin reductase component: BPSS1885.

## Phosphate acetyltransferase-acetate kinase pathway, acetyl-CoA => acetate (module M00579, complete in this genome)
(1) Acetyl-CoA <=> Acetyl phosphate. Acetyl-CoA + Orthophosphate <=> CoA + Acetyl phosphate (R00230, EC 2.3.1.8). Catalysed by phosphate acetyltransferase: BPSS1955.
(2) Acetyl phosphate <=> Acetate. ATP + Acetate <=> ADP + Acetyl phosphate (R00315, EC 2.7.2.1). Catalysed by acetate kinase: BPSS1956.

## Reductive pentose phosphate cycle (Calvin cycle) (module M00165, partly present)
(1) CO2 + D-Ribulose 1,5-bisphosphate <=> 3-Phospho-D-glycerate. Reaction R00024. No gene is listed for this step.
(2) 3-Phospho-D-glycerate <=> 3-Phospho-D-glyceroyl phosphate. ATP + 3-Phospho-D-glycerate <=> ADP + 3-Phospho-D-glyceroyl phosphate (R01512, EC 2.7.2.3). Catalysed by phosphoglycerate kinase: pgk (BPSL0796).
(3) 3-Phospho-D-glyceroyl phosphate <=> D-Glyceraldehyde 3-phosphate. D-Glyceraldehyde 3-phosphate + Orthophosphate + NAD+ <=> 3-Phospho-D-glyceroyl phosphate + NADH + H+ (R01061, EC 1.2.1.12). Catalysed by glyceraldehyde 3-phosphate dehydrogenase (phosphorylating): gapA (BPSL2952).
(4) D-Glyceraldehyde 3-phosphate <=> Glycerone phosphate (R01015, EC 5.3.1.1). Catalysed by triosephosphate isomerase (TIM): tpiA (BPSL1209).
(5) D-Glyceraldehyde 3-phosphate + Glycerone phosphate <=> D-Fructose 1,6-bisphosphate. D-Fructose 1,6-bisphosphate <=> Glycerone phosphate + D-Glyceraldehyde 3-phosphate (R01068, EC 4.1.2.13). Catalysed by fructose-bisphosphate aldolase, class II: cbbA (BPSL0798).
(6) D-Fructose 1,6-bisphosphate <=> D-Fructose 6-phosphate. D-Fructose 1,6-bisphosphate + H2O <=> D-Fructose 6-phosphate + Orthophosphate (R00762, EC 3.1.3.11). Catalysed by fructose-1,6-bisphosphatase I: fbp (BPSL2547).
(7) D-Fructose 6-phosphate + D-Glyceraldehyde 3-phosphate <=> D-Erythrose 4-phosphate + D-Xylulose 5-phosphate. Reaction R01067 (BPSL2222, BPSL2223, tktA), as in step 8 of module M00004.
(8) D-Erythrose 4-phosphate + Glycerone phosphate <=> Sedoheptulose 1,7-bisphosphate. Sedoheptulose 1,7-bisphosphate <=> Glycerone phosphate + D-Erythrose 4-phosphate (R01829, EC 4.1.2.13). Catalysed by fructose-bisphosphate aldolase, class II: cbbA.
(9) From the product of step 7: D-Erythrose 4-phosphate + D-Fructose 6-phosphate <=> Sedoheptulose 7-phosphate + D-Glyceraldehyde 3-phosphate. Reaction R08575 (talB), as in step 7 of module M00004.
(10) From the product of step 8: Sedoheptulose 1,7-bisphosphate <=> Sedoheptulose 7-phosphate. Reaction R01845. No gene is listed for this step.
(11) Sedoheptulose 7-phosphate + D-Glyceraldehyde 3-phosphate <=> D-Ribose 5-phosphate + D-Xylulose 5-phosphate. Reaction R01641 (BPSL2222, BPSL2223, tktA), as in step 6 of module M00004.
(12) D-Ribose 5-phosphate <=> D-Ribulose 5-phosphate. Reaction R01056 (rpiA, BPSS0254), as in step 5 of module M00004.
(13) From the product of step 11: D-Xylulose 5-phosphate <=> D-Ribulose 5-phosphate. Reaction R01529 (BPSL3048), as in step 4 of module M00004.
(14) D-Ribulose 5-phosphate <=> D-Ribulose 1,5-bisphosphate. Reaction R01523. No gene is listed for this step.

## Reductive citrate cycle (Arnon-Buchanan cycle) (module M00173, partly present)
(1) Acetyl-CoA <=> Pyruvate. Reaction R01196 or R10866. No gene is listed for this step.
(2) Pyruvate <=> Phosphoenolpyruvate. ATP + Pyruvate + H2O <=> AMP + Phosphoenolpyruvate + Orthophosphate (R00199, EC 2.7.9.2). Catalysed by pyruvate, water dikinase: ppsA (BPSL2140).
(3) Phosphoenolpyruvate <=> Oxaloacetate. Orthophosphate + Oxaloacetate <=> H2O + Phosphoenolpyruvate + CO2 (R00345, EC 4.1.1.31). Catalysed by phosphoenolpyruvate carboxylase: BPSL1013.
(4) Oxaloacetate <=> (S)-Malate. Reaction R00342 (mdh), as in step 8 of module M00982.
(5) (S)-Malate <=> Fumarate. Reaction R01082 (BPSS0372, fumC), as in step 7 of module M00982.
(6) Fumarate <=> Succinate. Reaction R02164 (sdhA, sdhB, BPSS1720, BPSS1719), as in step 6 of module M00982.
(7) Succinate <=> Succinyl-CoA. ATP + Succinate + CoA <=> ADP + Orthophosphate + Succinyl-CoA (R00405, EC 6.2.1.5). Catalysed by succinyl-CoA synthetase alpha subunit: sucD (BPSL0780); succinyl-CoA synthetase beta subunit: sucC (BPSL0779).
(8) Succinyl-CoA <=> 2-Oxoglutarate. Reaction R01197. No gene is listed for this step.
(9) 2-Oxoglutarate <=> Isocitrate. Isocitrate + NADP+ <=> 2-Oxoglutarate + CO2 + NADPH + H+ (R00267, EC 1.1.1.42). Catalysed by isocitrate dehydrogenase: icd (BPSL0896).
(10) Isocitrate <=> cis-Aconitate. Isocitrate <=> cis-Aconitate + H2O (R01900, EC 4.2.1.3). Catalysed by aconitate hydratase: citB.
(11) cis-Aconitate <=> Citrate. Citrate <=> cis-Aconitate + H2O (R01325, EC 4.2.1.3). Catalysed by aconitate hydratase: citB.
(12) Citrate <=> (3S)-Citryl-CoA. Reaction R01322. No gene is listed for this step.
(13) (3S)-Citryl-CoA <=> Oxaloacetate + Acetyl-CoA. Reaction R00354. No gene is listed for this step.

## Phenylacetate degradation, phenylaxetate => acetyl-CoA/succinyl-CoA (module M00878, partly present)
(1) Phenylacetic acid <=> Phenylacetyl-CoA. ATP + Phenylacetic acid + CoA <=> AMP + Diphosphate + Phenylacetyl-CoA (R02539, EC 6.2.1.30). Catalysed by phenylacetate-CoA ligase: paaA (BPSL3045).
(2) Phenylacetyl-CoA <=> 2-(1,2-Epoxy-1,2-dihydrophenyl)acetyl-CoA. Phenylacetyl-CoA + Oxygen + NADPH + H+ <=> 2-(1,2-Epoxy-1,2-dihydrophenyl)acetyl-CoA + H2O + NADP+ (R09838, EC 1.14.13.149). Catalysed by ring-1,2-phenylacetyl-CoA epoxidase subunit PaaA: paaA (BPSL3230); ring-1,2-phenylacetyl-CoA epoxidase subunit PaaB: paaB (BPSL3231); ring-1,2-phenylacetyl-CoA epoxidase subunit PaaC: paaC (BPSL3232); ring-1,2-phenylacetyl-CoA epoxidase subunit PaaD: paaD (BPSL3233); ring-1,2-phenylacetyl-CoA epoxidase subunit PaaE: paaE (BPSL3234).
(3) 2-(1,2-Epoxy-1,2-dihydrophenyl)acetyl-CoA <=> 2-Oxepin-2(3H)-ylideneacetyl-CoA (R09837, EC 5.3.3.18). Catalysed by 2-(1,2-epoxy-1,2-dihydrophenyl)acetyl-CoA isomerase: paaG (BPSL3043).
(4) 2-Oxepin-2(3H)-ylideneacetyl-CoA <=> 3-Oxo-5,6-dehydrosuberyl-CoA semialdehyde. Reaction R09836. No gene is listed for this step.
(5) 3-Oxo-5,6-dehydrosuberyl-CoA semialdehyde <=> 3-Oxo-5,6-dehydrosuberyl-CoA. Reaction R09820. No gene is listed for this step.
(6) 3-Oxo-5,6-dehydrosuberyl-CoA <=> 5-Carboxy-2-pentenoyl-CoA. 3-Oxo-5,6-dehydrosuberyl-CoA + CoA <=> 5-Carboxy-2-pentenoyl-CoA + Acetyl-CoA (R09839, EC 2.3.1.223). Catalysed by 2-(1,2-epoxy-1,2-dihydrophenyl)acetyl-CoA isomerase: paaG.
(7) 5-Carboxy-2-pentenoyl-CoA <=> (3S)-3-Hydroxyadipyl-CoA. 5-Carboxy-2-pentenoyl-CoA + H2O <=> (3S)-3-Hydroxyadipyl-CoA (R06942, EC 4.2.1.17). Catalysed by enoyl-CoA hydratase: paaF (BPSL3040); 3-hydroxyacyl-CoA dehydrogenase / enoyl-CoA hydratase / 3-hydroxybutyryl-CoA epimerase: BPSL0063.
(8) (3S)-3-Hydroxyadipyl-CoA <=> 3-Oxoadipyl-CoA. (3S)-3-Hydroxyadipyl-CoA + NAD+ <=> 3-Oxoadipyl-CoA + NADH + H+ (R06941, EC 1.1.1.35). Catalysed by 3-hydroxyacyl-CoA dehydrogenase / enoyl-CoA hydratase / 3-hydroxybutyryl-CoA epimerase: BPSL0063.
(9) 3-Oxoadipyl-CoA <=> Succinyl-CoA. Succinyl-CoA + Acetyl-CoA <=> CoA + 3-Oxoadipyl-CoA (R00829, EC 2.3.1.16, 2.3.1.174). Catalysed by acetyl-CoA acyltransferase: BPSL1426, BPSL0650; 3-oxoadipyl-CoA thiolase: paaJ (BPSL3042), pcaF (BPSS0275).

## Denitrification, nitrate => nitrogen (module M00529, partly present)
(1) Nitrate <=> Nitrite. Reaction R00798 (narG, narH, BPSL0510, BPSL2312, narI), as in step 1 of module M00531.
(2) Nitrite <=> Nitric oxide. Nitric oxide + H2O + Ferricytochrome c <=> Nitrite + Ferrocytochrome c + H+ (R00783, EC 1.7.2.1). Catalysed by nitrite reductase (NO-forming): BPSS1452, BPSS1487. Alternatively: Nitric oxide + H2O + Oxidized azurin <=> Nitrite + Reduced azurin + H+ (R00785, EC 1.7.2.1). Catalysed by nitrite reductase (NO-forming): BPSS1452, BPSS1487.
(3) Nitric oxide <=> Nitrous oxide. 2 Nitric oxide + 2 Ferrocytochrome c + 2 H+ <=> Nitrous oxide + 2 Ferricytochrome c + H2O (R00294, EC 1.7.2.5). Catalysed by nitric oxide reductase subunit B: BPSL2351.
(4) Nitrous oxide <=> Nitrogen. Nitrogen + 2 Ferricytochrome c + H2O <=> Nitrous oxide + 2 Ferrocytochrome c + 2 H+ (R02804, EC 1.7.2.4). Catalysed by nitrous-oxide reductase: nosZ (BPSL1607).

## Ectoine biosynthesis, aspartate => ectoine (module M00033, partly present)
(1) L-Aspartate <=> 4-Phospho-L-aspartate. ATP + L-Aspartate <=> ADP + 4-Phospho-L-aspartate (R00480, EC 2.7.2.4). Catalysed by aspartate kinase: ask (BPSL2239).
(2) 4-Phospho-L-aspartate <=> L-Aspartate 4-semialdehyde. L-Aspartate 4-semialdehyde + Orthophosphate + NADP+ <=> 4-Phospho-L-aspartate + NADPH + H+ (R02291, EC 1.2.1.11). Catalysed by aspartate-semialdehyde dehydrogenase: asd (BPSS1704).
(3) L-Aspartate 4-semialdehyde <=> L-2,4-Diaminobutanoate. L-Glutamate + L-Aspartate 4-semialdehyde <=> 2-Oxoglutarate + L-2,4-Diaminobutanoate (R06977, EC 2.6.1.76). Catalysed by diaminobutyrate-2-oxoglutarate transaminase: BPSL0476, BPSS1635.
(4) L-2,4-Diaminobutanoate <=> N(gamma)-Acetyldiaminobutyrate. Reaction R06978. No gene is listed for this step.
(5) N(gamma)-Acetyldiaminobutyrate <=> Ectoine. Reaction R06979. No gene is listed for this step.

## Dimethylsulfoniopropionate (DMSP) degradation, demethylation pathway, DMSP => methanethiol (module M00990, partly present)
(1) S,S-Dimethyl-beta-propiothetin <=> 3-(Methylthio)propanoate. Reaction R10333. No gene is listed for this step.
(2) 3-(Methylthio)propanoate <=> 3-(Methylthio)propanoyl-CoA. ATP + 3-(Methylthio)propanoate + CoA <=> AMP + Diphosphate + 3-(Methylthio)propanoyl-CoA (R10820, EC 6.2.1.44). Catalysed by 3-(methylthio)propionyl---CoA ligase: BPSL1423, BPSS0731.
(3) 3-(Methylthio)propanoyl-CoA <=> 3-(Methylthio)acryloyl-CoA. 3-(Methylthio)propanoyl-CoA + Acceptor <=> 3-(Methylthio)acryloyl-CoA + Reduced acceptor (R11130, EC 1.3.99.41). Catalysed by 3-(methylsulfanyl)propanoyl-CoA dehydrogenase: BPSL0648, BPSL2498.
(4) 3-(Methylthio)acryloyl-CoA <=> Methanethiol + Acetaldehyde. Reaction R10936. No gene is listed for this step.

## Further reactions
* Acetyl-CoA <=> Malonyl-CoA. ATP + Acetyl-CoA + HCO3- <=> ADP + Orthophosphate + Malonyl-CoA (R00742, EC 6.4.1.2). Catalysed by acetyl-CoA carboxylase, biotin carboxylase subunit: accC (BPSL2984), accC (BPSS0196); acetyl-CoA carboxylase carboxyl transferase subunit alpha: accA (BPSL2241); acetyl-CoA carboxylase carboxyl transferase subunit beta: accD (BPSS1696); acetyl-CoA carboxylase biotin carboxyl carrier protein: accB (BPSL2983).
* 3-Hydroxypropionyl-CoA <=> Propenoyl-CoA. 3-Hydroxypropionyl-CoA <=> Propenoyl-CoA + H2O (R03045, EC 4.2.1.17). Catalysed by enoyl-CoA hydratase: paaF; 3-hydroxyacyl-CoA dehydrogenase / enoyl-CoA hydratase / 3-hydroxybutyryl-CoA epimerase: BPSL0063.
* Crotonoyl-CoA <=> (S)-3-Hydroxybutanoyl-CoA. (S)-3-Hydroxybutanoyl-CoA <=> Crotonoyl-CoA + H2O (R03026, EC 4.2.1.17). Catalysed by enoyl-CoA hydratase: paaF; 3-hydroxyacyl-CoA dehydrogenase / enoyl-CoA hydratase / 3-hydroxybutyryl-CoA epimerase: BPSL0063.
* (S)-3-Hydroxybutanoyl-CoA <=> Acetoacetyl-CoA. (S)-3-Hydroxybutanoyl-CoA + NAD+ <=> Acetoacetyl-CoA + NADH + H+ (R01975, EC 1.1.1.35). Catalysed by 3-hydroxyacyl-CoA dehydrogenase / enoyl-CoA hydratase / 3-hydroxybutyryl-CoA epimerase: BPSL0063; 3-hydroxyacyl-CoA dehydrogenase: BPSL0419, BPSL0649, BPSL1424.
* Acetoacetyl-CoA <=> Acetyl-CoA. 2 Acetyl-CoA <=> CoA + Acetoacetyl-CoA (R00238, EC 2.3.1.16, 2.3.1.9). Catalysed by acetyl-CoA C-acetyltransferase: BPSL0062, BPSL0371, BPSL1426, phbA (BPSL1535), BPSL1540; acetyl-CoA acyltransferase: BPSL1426, BPSL0650.
* 2-Hydroxymuconate <=> gamma-Oxalocrotonate (R03966, EC 5.3.2.6). Catalysed by 4-oxalocrotonate tautomerase: BPSS1791.
* 4-Hydroxy-2-oxopentanoate <=> Pyruvate + Acetaldehyde. Acetaldehyde + Pyruvate <=> 4-Hydroxy-2-oxopentanoate (R00750, EC 4.1.3.39). Catalysed by 4-hydroxy 2-oxovalerate aldolase: mhpE (BPSS1807).
* Acetaldehyde <=> Acetyl-CoA. Acetaldehyde + CoA + NAD+ <=> Acetyl-CoA + NADH + H+ (R00228, EC 1.2.1.10). Catalysed by acetaldehyde dehydrogenase: mhpF (BPSS1808).
* 2-Hydroxy-5-methyl-cis,cis-muconate <=> 2-Oxo-5-methyl-cis-muconate (R05389, EC 5.3.2.6). Catalysed by 4-oxalocrotonate tautomerase: BPSS1791.
* Acetoacetyl-CoA <=> (R)-3-Hydroxybutanoyl-CoA. (R)-3-Hydroxybutanoyl-CoA + NADP+ <=> Acetoacetyl-CoA + NADPH + H+ (R01977, EC 1.1.1.36). Catalysed by acetoacetyl-CoA reductase: phbB (BPSL1536), phbB (BPSS1916).
* Oxaloacetate + Acetyl-CoA <=> Citrate. Citrate + CoA <=> Acetyl-CoA + H2O + Oxaloacetate (R00351, EC 2.3.3.1, 2.3.3.5). Catalysed by citrate synthase: BPSL0890, gltA (BPSS1715); 2-methylcitrate synthase: prpC.
* Isocitrate <=> Oxalosuccinate. Isocitrate + NADP+ <=> Oxalosuccinate + NADPH + H+ (R01899, EC 1.1.1.42). Catalysed by isocitrate dehydrogenase: icd.
* Oxalosuccinate <=> 2-Oxoglutarate. Oxalosuccinate <=> 2-Oxoglutarate + CO2 (R00268, EC 1.1.1.42). Catalysed by isocitrate dehydrogenase: icd.
* 2-Oxoglutarate <=> L-Glutamate. L-Glutamate + NADP+ + H2O <=> 2-Oxoglutarate + Ammonia + NADPH + H+ (R00248, EC 1.4.1.13, 1.4.1.3). Catalysed by glutamate dehydrogenase (NAD(P)+): BPSL2925; glutamate synthase (NADPH) large chain: glt1 (BPSL3159); glutamate synthase (NADPH) small chain: glt2 (BPSL3158).
* 5-Oxopentanoate <=> Glutarate. 5-Oxopentanoate + NAD+ + H2O <=> Glutarate + NADH + H+ (R02401, EC 1.2.1.20). Catalysed by succinate-semialdehyde dehydrogenase / glutarate-semialdehyde dehydrogenase: gabD (BPSL1654), gabD (BPSS0280).
* Glutarate <=> Glutaryl-CoA. Glutarate + Succinyl-CoA <=> Glutaryl-CoA + Succinate (R13035, EC 2.8.3.-). Catalysed by glutaryl-CoA transferase: BPSL2010.
